One subsystem of The Consensus Genome-Scale Metabolic Model of Yeast (hongzhonglu/digital_cell_course), a genome-scale metabolic model of Saccharomyces cerevisiae S288C: 13 reactions and 2 genes.

1. GDP transport
   GDP [Golgi] ⇌ GDP [cytoplasm]

2. H+ diffusion
   H+ [cytoplasm] ⇌ H+ [Golgi]

3. water diffusion
   H2O [cytoplasm] ⇌ H2O [Golgi]

4. ceramide transport
   ceramide backbone [Golgi] → ceramide backbone [cytoplasm]
   Note: pseudo-reaction part of the SLIMEr formalism (PR #112); units in mg/gDWh

5. inositol phosphomannosylinositol phosphoceramide transport
   inositol phosphomannosylinositol phosphoceramide backbone [Golgi] → inositol phosphomannosylinositol phosphoceramide backbone [cytoplasm]
   Note: pseudo-reaction part of the SLIMEr formalism (PR #112); units in mg/gDWh

6. inositol-P-ceramide transport
   inositol-P-ceramide backbone [Golgi] → inositol-P-ceramide backbone [cytoplasm]
   Note: pseudo-reaction part of the SLIMEr formalism (PR #112); units in mg/gDWh

7. mannosylinositol phosphorylceramide transport
   mannosylinositol phosphorylceramide backbone [Golgi] → mannosylinositol phosphorylceramide backbone [cytoplasm]
   Note: pseudo-reaction part of the SLIMEr formalism (PR #112); units in mg/gDWh

8. Calcium-transporting ATPase 2 (EC 3.6.3.8) (Golgi Ca(2+)-ATPase)
   H2O [Golgi] + Ca(2+) [cytoplasm] + ATP [Golgi] → H+ [Golgi] + phosphate [Golgi] + Ca(2+) [Golgi] + ADP [Golgi]
   Genes: PMR1 [YGL167C]
   Note: added after new annotation (PR #142)

9. Copper-transporting ATPase (EC 3.6.3.54) (Cu(2+)-ATPase)
   ATP [cytoplasm] + H2O [cytoplasm] + Cu2(+) [cytoplasm] → ADP [cytoplasm] + H+ [cytoplasm] + phosphate [cytoplasm] + Cu2(+) [Golgi]
   Genes: CCC2 [YDR270W]
   Note: added after new annotation (PR #142)

10. phosphate transport
   phosphate [cytoplasm] ⇌ phosphate [Golgi]
   Note: added after Gapfilling (PR #185); rhea:32823; unknown transporter

11. UDP transport
   UDP [cytoplasm] ⇌ UDP [Golgi]
   Note: added after Gapfilling (PR #185); unknown transporter

12. UMP transport
   UMP [cytoplasm] ⇌ UMP [Golgi]
   Note: added after Gapfilling (PR #185); rhea:27926; unknown transporter

13. UDP-N-acetyl-alpha-D-glucosamine transport
   UDP-N-acetyl-alpha-D-glucosamine [cytoplasm] ⇌ UDP-N-acetyl-alpha-D-glucosamine [Golgi]
   Note: added after Gapfilling (PR #185); seed:rxn09342; unknown transporter

Genes: PMR1, CCC2

Subsystem: Transport [c, g]